One subsystem of Lactobacillus helveticus CIRM-BIA 103 (Tjmoutinho/Lactobacillus), a genome-scale metabolic model of Lactobacillus helveticus: 6 reactions and 1 gene.
The model file names no subsystems; reactions are grouped by the subsystem or pathway that their identifiers have in BiGG, VMH, KEGG or MetaCyc, so a group may be only a fragment of its pathway.

1. Hexanoyl-CoA:acetyl-CoA C-acyltransferase, EC 2.3.1.16
   Acetyl-CoA + Hexanoyl-CoA <=> CoA + 3-Oxooctanoyl-CoA  (cytosol)
   Genes: 1226332_._3_._peg_._283

2. Octanoyl-CoA:acetyl-CoA C-acyltransferase, EC 2.3.1.16
   Acetyl-CoA + Octanoyl-CoA <=> CoA + 3-Oxodecanoyl-CoA  (cytosol)
   Genes: 1226332_._3_._peg_._283

3. myristoyl-CoA:acetylCoA C-myristoyltransferase, EC 2.3.1.155, 2.3.1.16
   Acetyl-CoA + Myristoyl-CoA <=> CoA + 3-Oxopalmitoyl-CoA  (cytosol)
   Genes: 1226332_._3_._peg_._283

4. Decanoyl-CoA:acetyl-CoA C-acyltransferase, EC 2.3.1.16
   Acetyl-CoA + Decanoyl-CoA <=> CoA + 3-Oxododecanoyl-CoA  (cytosol)
   Genes: 1226332_._3_._peg_._283

5. butanoyl-CoA:acetyl-CoA C-butanoyltransferase, EC 2.3.1.16, 2.3.1.9
   Acetyl-CoA + Butyryl-CoA <=> CoA + 3-Oxohexanoyl-CoA  (cytosol)
   Genes: 1226332_._3_._peg_._283 or 1226332_._3_._peg_._283

6. Lauroyl-CoA:acetyl-CoA C-acyltransferase, EC 2.3.1.16
   Acetyl-CoA + Lauroyl-CoA <=> CoA + 3-Oxotetradecanoyl-CoA  (cytosol)
   Genes: 1226332_._3_._peg_._283

Subsystem: Fatty acid elongation